KBase model GCF_000981765.1: D-Alanine metabolism
Organism: Kangiella geojedonensis
3 reactions and 2 genes.
The model file names no subsystems; reactions are grouped by the subsystem or pathway that their identifiers have in BiGG, VMH, KEGG or MetaCyc, so a group may be only a fragment of its pathway.

- L-Alanine <-> D-Alanine in the cytosol. alanine racemase (EC 5.1.1.1), encoded by TQ33_RS09145.
- 2-Oxoglutarate + D-Alanine <-> Pyruvate + D-Glutamate in the cytosol. D-Alanine:2-oxoglutarate aminotransferase (EC 2.6.1.21), encoded by TQ33_RS10265.
- ATP + 2 D-Alanine -> ADP + Phosphate + H+ + Ala-Ala in the cytosol. D-AlanineD-Alanine ligase (ADP-forming) (EC 6.3.2.4), no gene assigned.